One subsystem of bin11_IDBA_re-assembly_contigs.fa_assembly.RAST.mdl (vicru93/Community-scale-metabolic-modelling-in-AD), a genome-scale metabolic model of an organism or community that the file does not name: 12 reactions and 13 genes.
The model file names no subsystems; reactions are grouped by the subsystem or pathway that their identifiers have in BiGG, VMH, KEGG or MetaCyc, so a group may be only a fragment of its pathway.

1. Nicotinamide ribonucleotide phosphohydrolase, EC 3.1.3.5
   H2O + Nicotinamide ribonucleotide => Phosphate + N-Ribosylnicotinamide  (cytosol)
   Genes: bin11_IDBA_re-assembly_contigs.fa_assembly.RAST.CDS.457 and bin11_IDBA_re-assembly_contigs.fa_assembly.RAST.CDS.457_mRNA

2. L-aspartate:NAD+ oxidoreductase (deaminating), EC 1.4.1.21
   NAD + L-Aspartate => NADH + 2 H+ + Iminoaspartate  (cytosol)
   Genes: bin11_IDBA_re-assembly_contigs.fa_assembly.RAST.CDS.2012 and bin11_IDBA_re-assembly_contigs.fa_assembly.RAST.CDS.2012_mRNA

3. glycerone phosphate:iminosuccinate alkyltransferase (cyclizing), EC 2.5.1.72
   Glycerone-phosphate + Iminoaspartate => 2 H2O + Phosphate + Quinolinate  (cytosol)
   Genes: bin11_IDBA_re-assembly_contigs.fa_assembly.RAST.CDS.295_mRNA and bin11_IDBA_re-assembly_contigs.fa_assembly.RAST.CDS.295

4. Nicotinate-nucleotide:pyrophosphate phosphoribosyltransferase (carboxylating), EC 2.4.2.19
   H+ + PRPP + Quinolinate => CO2 + PPi + Nicotinate ribonucleotide  (cytosol)
   Genes: bin11_IDBA_re-assembly_contigs.fa_assembly.RAST.CDS.2013 and bin11_IDBA_re-assembly_contigs.fa_assembly.RAST.CDS.2013_mRNA

5. Nicotinate D-ribonucleotide phosphohydrolase, EC 3.1.3.5
   H2O + Nicotinate ribonucleotide => Phosphate + Nicotinate D-ribonucleoside  (cytosol)
   Genes: bin11_IDBA_re-assembly_contigs.fa_assembly.RAST.CDS.457 and bin11_IDBA_re-assembly_contigs.fa_assembly.RAST.CDS.457_mRNA

6. ATP:nicotinamide-nucleotide adenylyltransferase, EC 2.7.7.18, 2.7.7.1
   ATP + Nicotinate ribonucleotide => PPi + Deamido-NAD  (cytosol)

7. Deamido-NAD+:L-glutamine amido-ligase (AMP-forming), EC 6.3.5.1
   H2O + ATP + L-Glutamine + Deamido-NAD => NAD + PPi + AMP + L-Glutamate + 2 H+  (cytosol)
   Genes: bin11_IDBA_re-assembly_contigs.fa_assembly.RAST.CDS.113

8. deamido-NAD+:ammonia ligase (AMP-forming), EC 6.3.1.5, 6.3.5.1
   ATP + NH3 + Deamido-NAD => NAD + PPi + AMP + 2 H+  (cytosol)
   Genes: bin11_IDBA_re-assembly_contigs.fa_assembly.RAST.CDS.113

9. ATP:nicotinamide-nucleotide adenylyltransferase, EC 2.7.7.18, 2.7.7.1
   ATP + Nicotinamide ribonucleotide => NAD + PPi  (cytosol)
   Genes: bin11_IDBA_re-assembly_contigs.fa_assembly.RAST.CDS.2108_mRNA and bin11_IDBA_re-assembly_contigs.fa_assembly.RAST.CDS.2108

10. L-aspartate:NADP+ oxidoreductase (deaminating), EC 1.4.1.21
   NADP + L-Aspartate => NADPH + 2 H+ + Iminoaspartate  (cytosol)
   Genes: bin11_IDBA_re-assembly_contigs.fa_assembly.RAST.CDS.2012 and bin11_IDBA_re-assembly_contigs.fa_assembly.RAST.CDS.2012_mRNA

11. ATP:NAD+ 2'-phosphotransferase, EC 2.7.1.23
   ATP + NAD <=> NADP + ADP + H+  (cytosol)
   Genes: bin11_IDBA_re-assembly_contigs.fa_assembly.RAST.CDS.1568_mRNA and bin11_IDBA_re-assembly_contigs.fa_assembly.RAST.CDS.1568

12. Nicotinate D-ribonucleotide:diphosphate phosphoribosyltransferase, EC 2.4.2.11
   Niacin + PRPP => PPi + Nicotinate ribonucleotide  (cytosol)

Genes: bin11_IDBA_re-assembly_contigs.fa_assembly.RAST.CDS.295_mRNA, bin11_IDBA_re-assembly_contigs.fa_assembly.RAST.CDS.295, bin11_IDBA_re-assembly_contigs.fa_assembly.RAST.CDS.457, bin11_IDBA_re-assembly_contigs.fa_assembly.RAST.CDS.457_mRNA, bin11_IDBA_re-assembly_contigs.fa_assembly.RAST.CDS.113, bin11_IDBA_re-assembly_contigs.fa_assembly.RAST.CDS.2012, bin11_IDBA_re-assembly_contigs.fa_assembly.RAST.CDS.2012_mRNA, bin11_IDBA_re-assembly_contigs.fa_assembly.RAST.CDS.2013, bin11_IDBA_re-assembly_contigs.fa_assembly.RAST.CDS.2013_mRNA, bin11_IDBA_re-assembly_contigs.fa_assembly.RAST.CDS.2108_mRNA, bin11_IDBA_re-assembly_contigs.fa_assembly.RAST.CDS.2108, bin11_IDBA_re-assembly_contigs.fa_assembly.RAST.CDS.1568_mRNA, bin11_IDBA_re-assembly_contigs.fa_assembly.RAST.CDS.1568

Subsystem: Nicotinate and nicotinamide metabolism